Vitamin A metabolism in Streptococcus agalactiae GB00112
Subsystem of AGORA2 Streptococcus agalactiae GB00112, a genome-scale metabolic model of Streptococcus agalactiae GB00112, version 2.01. It holds 4 reactions and 6 genes.

reaction | equation | compartment | EC | gene rule | PMID
RDH1: Retinol Dehydrogenase (All-Trans) | Nicotinamide adenine dinucleotide + All-trans-Retinol <=> proton + Nicotinamide adenine dinucleotide - reduced + All-trans-Retinal | cytosol | 1.1.1.1, 1.1.1.105 | GB112_RS112630 or GB112_RS112635 or QOR44_RS07990 [WP_001200719.1] | -
RETI1: Retinol Isomerase (11-Cis) | All-trans-Retinol <=> 11-cis-retinol | cytosol | 5.2.1.7 | tpiA [WP_000087883.1] | -
HMR_6671: Long-Chain-Alcohol O-Fatty-Acyltransferase | Palmitoyl-CoA (n-C16:0CoA) + 11-cis-retinol <=> 11-Cis-Retinyl-Palmitate + Coenzyme A | cytosol | 2.3.1.75, 2.3.1.76, 2.3.1.135 | GB112_RS115455 or WP_032456148.1 | -
RTNLAT: Acyl-CoA:retinol O-acyltransferase | Acyl coenzyme A + All-trans-Retinol <=> Retinyl Ester + Coenzyme A + proton | cytosol | - | GB112_RS115455 or WP_032456148.1 | -

Genes: GB112_RS115455, WP_032456148.1, GB112_RS112630, GB112_RS112635, QOR44_RS07990, tpiA